Pyrimidine synthesis in Citrobacter amalonaticus Y19
Subsystem of AGORA 1.03 Citrobacter amalonaticus Y19, a genome-scale metabolic model of Citrobacter amalonaticus Y19. It holds 24 reactions and 22 genes.

1. Carbamoyl-Phosphate Synthase (Glutamine-Hydrolysing), EC 6.3.5.5
   2 ATP + L-glutamine + H2O + Bicarbonate => 2 ADP + Carbamoyl phosphate + L-glutamate(1-) + 2 H+ + phosphate  (cytosol)
   Genes: g.240294.CDS.558 or g.240294.CDS.1355

2. aspartate carbamoyltransferase, EC 2.1.3.2
   L-aspartate(1-) + Carbamoyl phosphate => N-Carbamoyl-L-aspartate + H+ + phosphate  (cytosol)
   Genes: g.240294.CDS.1327 or g.240294.CDS.1572

3. Dihydroorotase, EC 3.5.2.3
   (S)-dihydroorotate + H2O <=> N-Carbamoyl-L-aspartate + H+  (cytosol)
   Genes: g.240294.CDS.2766 or g.240294.CDS.4762

4. CTP Synthase (Glutamine), EC 6.3.4.2
   ATP + L-glutamine + H2O + UTP => ADP + CTP + L-glutamate(1-) + 2 H+ + phosphate  (cytosol)
   Genes: (g.240294.CDS.1355 or g.240294.CDS.558) or g.240294.CDS.308

5. dihydoorotic acid dehydrogenase (quinone8)
   (S)-dihydroorotate + Ubiquinone-8 => Orotate + Ubiquinol-8  (cytosol)
   Genes: g.240294.CDS.2704

6. Orotidine-5-phosphate pyrophosphate phosphoribosyltransferase
   Orotate + 5-Phospho-alpha-D-ribose 1-diphosphate => Orotidine 5-phosphate + Diphosphate  (cytosol)
   Genes: g.240294.CDS.19 or g.240294.CDS.2016

7. Orotidine-5-Phosphate Decarboxylase, EC 4.1.1.23
   H+ + Orotidine 5-phosphate => CO2 + UMP  (cytosol)
   Genes: g.240294.CDS.3180

8. dihydroorotic acid (menaquinone-8)
   (S)-dihydroorotate + Menaquinone 8 => Menaquinol 8 + Orotate  (cytosol)
   Genes: g.240294.CDS.2704

9. thymidine kinase GTPThymidine
   GTP + Thymidine => dTMP + GDP + H+  (cytosol)

10. Uridine Kinase (ATP:Uridine), EC 2.7.1.213, 2.7.1.48
   ATP + Uridine => ADP + H+ + UMP  (cytosol)
   Genes: g.240294.CDS.2369 or g.240294.CDS.893

11. cytidine kinase (dCTP:Cytidine)
   Cytidine + dCTP => CMP + dCDP + H+  (cytosol)
   Genes: g.240294.CDS.2369 or g.240294.CDS.893

12. cytidine kinase (dUTP:Cytidine)
   Cytidine + dUTP => CMP + dUDP + H+  (cytosol)
   Genes: g.240294.CDS.2369 or g.240294.CDS.893

13. cytidine kinase (dATP:Cytidine)
   Cytidine + dATP => CMP + dADP + H+  (cytosol)
   Genes: g.240294.CDS.2369 or g.240294.CDS.893

14. cytidine kinase (dGTP:Cytidine)
   Cytidine + dGTP => CMP + dGDP + H+  (cytosol)
   Genes: g.240294.CDS.2369 or g.240294.CDS.893

15. cytidine kinase (dTTP:Cytidine)
   Cytidine + dTTP => CMP + dTDP + H+  (cytosol)
   Genes: g.240294.CDS.2369 or g.240294.CDS.893

16. uridine kinase (GTP:Uridine), EC 2.7.1.48
   GTP + Uridine => GDP + H+ + UMP  (cytosol)
   Genes: g.240294.CDS.2369 or g.240294.CDS.893

17. Urik3, EC 2.7.1.48
   ITP(3-) + Uridine => H+ + IDP(3-) + UMP  (cytosol)
   Genes: g.240294.CDS.2369 or g.240294.CDS.893

18. uridine kinase (UTP:Uridine)
   Uridine + UTP => H+ + UDP + UMP  (cytosol)
   Genes: g.240294.CDS.2369 or g.240294.CDS.893

19. uridine kinase (dCTP:Uridine)
   dCTP + Uridine => dCDP + H+ + UMP  (cytosol)
   Genes: g.240294.CDS.2369 or g.240294.CDS.893

20. uridine kinase (dUTP:Uridine)
   dUTP + Uridine => dUDP + H+ + UMP  (cytosol)
   Genes: g.240294.CDS.2369 or g.240294.CDS.893

21. uridine kinase (dATP:Uridine)
   dATP + Uridine => dADP + H+ + UMP  (cytosol)
   Genes: g.240294.CDS.2369 or g.240294.CDS.893

22. uridine kinase (dGTP:Uridine)
   dGTP + Uridine => dGDP + H+ + UMP  (cytosol)
   Genes: g.240294.CDS.2369 or g.240294.CDS.893

23. uridine kinase (dTTP:Uridine)
   dTTP + Uridine => dTDP + H+ + UMP  (cytosol)
   Genes: g.240294.CDS.2369 or g.240294.CDS.893

24. yUMP synthetase
   alpha-D-Ribose 5-phosphate + uracil <=> H2O + Pseudouridine 5-phosphate  (cytosol)
   Genes: (g.240294.CDS.501 and g.240294.CDS.2437) or (g.240294.CDS.2841 and g.240294.CDS.4002 and g.240294.CDS.1536 and (g.240294.CDS.4910 or g.240294.CDS.3690) and g.240294.CDS.3183 and g.240294.CDS.4327)